Glycolysis / Gluconeogenesis in an organism or community that the file does not name
Subsystem of SRR9220187.asm1 (Gibbons-Lab/2021_microbiome_course_data), a genome-scale metabolic model of an organism or community that the file does not name. It holds 26 reactions and 41 genes.
The model file names no subsystems; reactions are grouped by the subsystem or pathway that their identifiers have in BiGG, VMH, KEGG or MetaCyc, so a group may be only a fragment of its pathway.

1. 6-phospho-beta-glucosidase (6PHBG), EC 3.2.1.86
   H2O + Salicin 6-phosphate ⇌ 2-(Hydroxymethyl)phenol + D-Glucose 6-phosphate  (cytosol)
   Genes: k141_32_15

2. Glucose-6-phosphate phosphatase (G6PP), EC 3.1.3.58, 3.1.3.9
   D-Glucose 6-phosphate + H2O → D-Glucose + Phosphate  (cytosol)
   Genes: k141_5_47 or k141_77_78

3. Aldose 1-epimerase (glucose) (GALM1)
   D-Glucose (glc__bD_c) ⇌ D-Glucose (glc__D_c)  (cytosol)
   Genes: k141_1_21

4. GalMr_2
   Alpha D-glucose ⇌ D-Glucose  (cytosol)
   Genes: k141_180_42

5. Hexokinase (D-glucose:ATP) (HEX1), EC 2.7.1.1, 2.7.1.2
   ATP + D-Glucose → ADP + D-Glucose 6-phosphate + H+  (cytosol)
   Genes: k141_52_6 or k141_88_2

6. Glucose-6-phosphate isomerase (PGI), EC 5.3.1.9
   D-Glucose 6-phosphate ⇌ D-Fructose 6-phosphate  (cytosol)
   Genes: k141_136_1

7. Glucose 6 phosphate isomerase (G6PI3), EC 5.3.1.9
   Beta D glucose 6 phosphate ⇌ D-Fructose 6-phosphate  (cytosol)
   Genes: k141_136_1

8. Phosphofructokinase (PFK), EC 2.7.1.11
   ATP + D-Fructose 6-phosphate → ADP + D-Fructose 1,6-bisphosphate + H+  (cytosol)
   Genes: k141_30_2

9. Fructose-bisphosphate aldolase (FBA), EC 4.1.2.13
   D-Fructose 1,6-bisphosphate ⇌ Dihydroxyacetone phosphate + Glyceraldehyde 3-phosphate  (cytosol)
   Genes: k141_165_1 or k141_31_6 or k141_93_10

10. Triose-phosphate isomerase (TPI), EC 5.3.1.1
   Dihydroxyacetone phosphate ⇌ Glyceraldehyde 3-phosphate  (cytosol)
   Genes: k141_12_11 or k141_12_12

11. Glyceraldehyde-3-phosphate dehydrogenase (GAPD), EC 1.2.1.12, 1.2.1.59
   Glyceraldehyde 3-phosphate + NAD+ + Phosphate ⇌ 3-Phospho-D-glyceroyl phosphate + H+ + NADH  (cytosol)
   Genes: k141_12_13 or k141_36_32

12. Glyceraldehyde-3-phosphate dehydrogenase (NAD(P)+) (phosphorylating) (GAPDi_nadp), EC 1.2.1.13, 1.2.1.59
   3-Phospho-D-glyceroyl phosphate + H+ + NADPH → Glyceraldehyde 3-phosphate + NADP+ + Phosphate  (cytosol)
   Genes: k141_12_13

13. Phosphoglycerate kinase (PGK), EC 2.7.2.3
   3-Phospho-D-glycerate + ATP ⇌ 3-Phospho-D-glyceroyl phosphate + ADP  (cytosol)
   Genes: k141_12_12

14. Fructose-bisphosphatase (FBP), EC 3.1.3.11
   D-Fructose 1,6-bisphosphate + H2O → D-Fructose 6-phosphate + Phosphate  (cytosol)
   Genes: k141_126_50 or k141_12_30 or k141_12_44

15. Glucose-6-phosphateisomerase,glycosome (PGI1c)
   Alpha-D-glucose 6 phosphate ⇌ D-Fructose 6-phosphate  (cytosol)
   Genes: k141_136_1

16. Alcohol dehydrogenase (ethanol, NADP) (ALCD2y), EC 1.1.1.1, 1.1.1.184, 1.1.1.2, 1.1.1.21, 1.1.1.71
   Ethanol + NADP+ ⇌ Acetaldehyde + H+ + NADPH  (cytosol)
   Genes: k141_110_25 or k141_25_43 or k141_38_18

17. Enolase (ENO), EC 4.2.1.11
   D-Glycerate 2-phosphate ⇌ H2O + Phosphoenolpyruvate  (cytosol)
   Genes: k141_12_10

18. Pyruvate kinase (PYK), EC 2.7.1.40
   ADP + H+ + Phosphoenolpyruvate → ATP + Pyruvate  (cytosol)
   Genes: k141_30_1 or k141_4_41

19. L-lactate dehydrogenase (LDH_L), EC 1.1.1.27
   L-Lactate + NAD+ ⇌ H+ + NADH + Pyruvate  (cytosol)
   Genes: k141_150_24 or k141_77_56 or k141_99_3 or (k141_150_24 and k141_99_3)

20. Pyruvate dehydrogenase (PDH), EC 1.2.1.51, 1.2.4.1, 1.8.1.4, 2.3.1.12
   CoA + NAD+ + Pyruvate → Acetyl-CoA + CO2 + NADH  (cytosol)
   Genes: k141_146_3 or k141_146_5 or (k141_146_2 and k141_146_3) or (k141_146_3 and k141_146_4) or (k141_146_2 and k141_146_3 and k141_146_4) or (k141_146_2 and k141_146_4 and k141_146_5) or (k141_146_2 and k141_146_3 and k141_146_4 and k141_146_5)

21. Pyruvate-ferredoxin oxidoreductase (POR_syn), EC 1.2.7.1, 1.2.7.11
   CoA + 2 Oxidized ferredoxin + Pyruvate → Acetyl-CoA + CO2 + 2 Reduced ferredoxin + H+  (cytosol)
   Genes: k141_72_27

22. Glucose-1-phosphatase (G1PP), EC 3.1.3.10
   D-Glucose 1-phosphate + H2O → D-Glucose + Phosphate  (cytosol)
   Genes: k141_12_30

23. Glycine-cleavage complex (GCCc), EC 1.8.1.4
   Dihydrolipolprotein H2S2X + NAD+ → H+ + Lipoylprotein S2X + NADH  (cytosol)
   Genes: k141_146_2 or (k141_140_4 and k141_146_2) or (k141_146_2 and k141_180_16)

24. Glucose-1-phosphate adenylyltransferase (GLGC), EC 2.7.7.27
   ATP + D-Glucose 1-phosphate + H+ → ADPglucose + Diphosphate  (cytosol)
   Genes: k141_52_35

25. Phosphoglucomutase (PGCM), EC 5.4.2.2, 5.4.2.5
   D-Glucose 1-phosphate ⇌ Alpha-D-glucose 6 phosphate  (cytosol)
   Genes: k141_1_4 or k141_52_60

26. Phosphoglycerate mutase (PGM), EC 5.4.2.1, 5.4.2.11, 5.4.2.12
   D-Glycerate 2-phosphate ⇌ 3-Phospho-D-glycerate  (cytosol)
   Genes: k141_126_25 or k141_157_6 or k141_165_13